Phenylalanine, tyrosine and tryptophan biosynthesis in Neisseria meningitidis
Subsystem of 487.517 (emmamglass/PATHGENN), a genome-scale metabolic model of Neisseria meningitidis. It holds 19 reactions and 22 genes.
The model file names no subsystems; reactions are grouped by the subsystem or pathway that their identifiers have in BiGG, VMH, KEGG or MetaCyc, so a group may be only a fragment of its pathway.
Identifiers like ptp:RCA23_c30470 are KEGG genes, often of other species, which seem to stand in for this genome's matching genes.

1. Shikimate 5-Dehydrogenase, EC 1.1.1.25, 1.1.1.282
   Shikimate + NADP ⇌ 3-Dehydroshikimate + NADPH + H+  (cytosol)
   Genes: ptp:RCA23_c30470 or nmw:NMAA_1571

2. 3-DEHYDROQUINATE-DEHYDRATASE-RXN, EC 4.2.1.10
   5-Dehydroquinate ⇌ H2O + 3-Dehydroshikimate  (cytosol)
   Genes: nmw:NMAA_1158

3. ATP:shikimate 3-phosphotransferase, EC 2.7.1.71
   ATP + Shikimate ⇌ 3-phosphoshikimate + ADP + H+  (cytosol)
   Genes: nme:NMB1813

4. 3-Phosphoshikimate 1-Carboxyvinyltransferase, EC 2.5.1.19
   Phosphoenolpyruvate + 3-phosphoshikimate → Phosphate + 5-O--1-Carboxyvinyl-3-phosphoshikimate  (cytosol)
   Genes: nmw:NMAA_1143

5. Chorismate Synthase, EC 4.2.3.5
   5-O--1-Carboxyvinyl-3-phosphoshikimate → Phosphate + Chorismate  (cytosol)
   Genes: nma:NMA1939

6. Chorismate Mutase, EC 5.4.99.5
   Chorismate → Prephenate  (cytosol)
   Genes: nmm:NMBM01240149_1643

7. L-arogenate:2-oxoglutarate aminotransferase, EC 2.6.1.57, 2.6.1.78
   Pretyrosine + Oxaloacetate ⇌ Prephenate + L-Aspartate  (cytosol)
   Genes: nma:NMA1937

8. Prephenate Dehydratase, EC 4.2.1.51, 4.2.1.91
   H+ + Prephenate → H2O + CO2 + Phenylpyruvate  (cytosol)
   Genes: nmm:NMBM01240149_1643 or dho:Dia5BBH33_14200 or bbay:A4V04_08065

9. Prephenate Dehydrogenase, EC 1.3.1.12
   NAD + Prephenate → NADH + CO2 + p-hydroxyphenylpyruvate  (cytosol)
   Genes: nma:NMA2045

10. ANS, EC 4.1.3.27
   L-Glutamine + Chorismate → Pyruvate + L-Glutamate + H+ + Anthranilate  (cytosol)
   Genes: nmw:NMAA_0763 or nmw:NMAA_0817

11. ANPRT, EC 2.4.2.18
   Anthranilate + PRPP → PPi + H+ + N-5-phosphoribosyl-anthranilate  (cytosol)
   Genes: nmw:NMAA_0764 or daa:AKL17_1428

12. Pra Isomerase, EC 5.3.1.24
   N-5-phosphoribosyl-anthranilate ⇌ 1-(2-carboxyphenylamino)-1-deoxyribulose 5-phosphate  (cytosol)
   Genes: nma:NMA0890

13. 1-(2-Carboxyphenylamino)-1-deoxy-D-ribulose-5-phosphate, EC 4.1.1.48
   H+ + 1-(2-carboxyphenylamino)-1-deoxyribulose 5-phosphate → Indoleglycerol phosphate + H2O + CO2  (cytosol)
   Genes: nma:NMA2212

14. (1S,2R)-1-C-(Indol-3-Yl)Glycerol 3-Phosphate D-Glyceraldehyde-3-Phosphate-Lyase, EC 4.1.2.8, 4.2.1.20
   Indoleglycerol phosphate ⇌ indol + Glyceraldehyde3-phosphate  (cytosol)
   Genes: nma:NMA0879 or nmq:NMBM04240196_1467

15. L-Serine hydro-lyase (adding indoleglycerol-phosphate), EC 4.2.1.122, 4.2.1.20
   L-Serine + indol → L-Tryptophan + H2O  (cytosol)
   Genes: nma:NMA0879 or nmq:NMBM04240196_1467

16. Chorismate Pyruvate-Lyase (Amino-Accepting; Anthranilate-Forming), EC 4.1.3.27
   NH3 + Chorismate → H2O + Pyruvate + H+ + Anthranilate  (cytosol)
   Genes: nmw:NMAA_0763 or nmw:NMAA_0817

17. L-Arogenate hydro-lyase (decarboxylating), EC 4.2.1.51, 4.2.1.91
   H+ + Pretyrosine → H2O + CO2 + L-Phenylalanine  (cytosol)
   Genes: nmm:NMBM01240149_1643 or dho:Dia5BBH33_14200 or bbay:A4V04_08065

18. Dahpsyn-Rxn.N, EC 2.5.1.54, 4.1.2.15
   H2O + Phosphoenolpyruvate + D-Erythrose4-phosphate → Phosphate + DAHP  (cytosol)
   Genes: nma:NMA2180 or naq:D0T90_03270

19. 3-Dehydroquinate-Synthase-Rxn.D, EC 4.2.3.4
   DAHP → 5-Dehydroquinate + Phosphate  (cytosol)
   Genes: nma:NMA0647